A KEGG organism pathway
Organism: Bacillus sp. V3 (Prokaryotes > Bacteria > Bacilli > Bacillus)
Genes are placed on KEGG's reference pathway by orthology. The organism may not use every step.
Only part of this genome's gene assignments is listed here.

Reactions
* Pyruvate + Thiamin diphosphate => 2-(alpha-Hydroxyethyl)thiamine diphosphate. Pyruvate + Thiamin diphosphate <=> 2-(alpha-Hydroxyethyl)thiamine diphosphate + CO2 (R00014, EC 1.2.4.1). Catalysed by pyruvate dehydrogenase E1 component subunit alpha: pdhA (I7V34_03050), pdhA (I7V34_19010).
* 2-(alpha-Hydroxyethyl)thiamine diphosphate + Enzyme N6-(lipoyl)lysine <=> [Dihydrolipoyllysine-residue acetyltransferase] S-acetyldihydrolipoyllysine + Thiamin diphosphate (R03270, EC 1.2.4.1). Catalysed by pyruvate dehydrogenase E1 component subunit alpha: pdhA.
* [Dihydrolipoyllysine-residue acetyltransferase] S-acetyldihydrolipoyllysine <=> Acetyl-CoA + Enzyme N6-(dihydrolipoyl)lysine. Acetyl-CoA + Enzyme N6-(dihydrolipoyl)lysine <=> CoA + [Dihydrolipoyllysine-residue acetyltransferase] S-acetyldihydrolipoyllysine (R02569, EC 2.3.1.12). Catalysed by pyruvate dehydrogenase E2 component (dihydrolipoyllysine-residue acetyltransferase): I7V34_03060.
* Enzyme N6-(dihydrolipoyl)lysine <=> Enzyme N6-(lipoyl)lysine. Enzyme N6-(dihydrolipoyl)lysine + NAD+ <=> Enzyme N6-(lipoyl)lysine + NADH + H+ (R07618, EC 1.8.1.4). Catalysed by dihydrolipoyl dehydrogenase: lpdA (I7V34_03065), lpdA (I7V34_09455), lpdA (I7V34_19025).
* Acetyl-CoA <=> Acetyl phosphate. Acetyl-CoA + Orthophosphate <=> CoA + Acetyl phosphate (R00230, EC 2.3.1.8). Catalysed by phosphate acetyltransferase: pta (I7V34_15710).
* Oxaloacetate <=> (S)-Malate. (S)-Malate + NAD+ <=> Oxaloacetate + NADH + H+ (R00342, EC 1.1.1.37). Catalysed by malate dehydrogenase: mdh (I7V34_11255).
* Phosphoenolpyruvate => Pyruvate. ATP + Pyruvate <=> ADP + Phosphoenolpyruvate (R00200, EC 2.7.1.40). Catalysed by pyruvate kinase: pyk (I7V34_11280).
* Acetyl-CoA => Acetoacetyl-CoA. 2 Acetyl-CoA <=> CoA + Acetoacetyl-CoA (R00238, EC 2.3.1.9). Catalysed by acetyl-CoA C-acetyltransferase: I7V34_15570.
* Pyruvate => Oxaloacetate. ATP + Pyruvate + HCO3- <=> ADP + Orthophosphate + Oxaloacetate (R00344, EC 6.4.1.1). Catalysed by pyruvate carboxylase: pyc (I7V34_03175).
* Oxaloacetate <=> Phosphoenolpyruvate. ATP + Oxaloacetate <=> ADP + Phosphoenolpyruvate + CO2 (R00341, EC 4.1.1.49). Catalysed by phosphoenolpyruvate carboxykinase (ATP): pckA (I7V34_11830).
* Phosphoenolpyruvate => Pyruvate. Nucleoside triphosphate + Pyruvate <=> NDP + Phosphoenolpyruvate (R02320, EC 2.7.1.40). Catalysed by pyruvate kinase: pyk.
* (S)-Malate <=> Fumarate. (S)-Malate <=> Fumarate + H2O (R01082, EC 4.2.1.2). Catalysed by fumarate hydratase, class I: I7V34_19905; fumarate hydratase, class II: fumC (I7V34_01615).
* Acetaldehyde <=> Acetate. Acetaldehyde + NAD+ + H2O <=> Acetate + NADH + H+ (R00710, EC 1.2.1.3). Catalysed by aldehyde dehydrogenase (NAD+): I7V34_12295.
* Acetaldehyde <=> Acetate. Acetaldehyde + NADP+ + H2O <=> Acetate + NADPH + H+ (R00711, EC 1.2.1.-). Catalysed by aldehyde dehydrogenase: I7V34_12325.
* Methylglyoxal => Pyruvate. Methylglyoxal + NAD+ + H2O <=> Pyruvate + NADH + H+ (R00203, EC 1.2.1.22). Catalysed by lactaldehyde dehydrogenase / glycolaldehyde dehydrogenase: aldA (I7V34_19345).
* Methylglyoxal <=> (S)-Lactaldehyde. (S)-Lactaldehyde + NADP+ <=> Methylglyoxal + NADPH + H+ (R02260, EC 1.1.1.283). Catalysed by methylglyoxal/glyoxal reductase: I7V34_01390.
* (S)-Lactaldehyde => (S)-Lactate. (S)-Lactaldehyde + NAD+ + H2O <=> (S)-Lactate + NADH + H+ (R01446, EC 1.2.1.22). Catalysed by lactaldehyde dehydrogenase / glycolaldehyde dehydrogenase: aldA.

The pathway described above: Pyruvate metabolism - Bacillus sp. V3
KEGG pathway bacv00620
Class: Metabolism > Carbohydrate metabolism

Modules complete in this genome
* Phosphate acetyltransferase-acetate kinase pathway, acetyl-CoA => acetate (M00579)
